Riboflavin metabolism - Bifidobacterium bifidum BGN4
KEGG pathway bbf00740
Organism: Bifidobacterium bifidum BGN4 (Prokaryotes > Bacteria > Actinomycetota > Bifidobacterium)
Derived from the reference map by orthology, which does not show that the pathway is active here.
Class: Metabolism > Metabolism of cofactors and vitamins

## Reactions
* Riboflavin => FMN. ATP + Riboflavin <=> ADP + FMN (R00549, EC 2.7.1.26). Catalysed by riboflavin kinase / FMN adenylyltransferase: ribF (BBB_1502).
* FMN => FAD. ATP + FMN <=> Diphosphate + FAD (R00161, EC 2.7.7.2). Catalysed by riboflavin kinase / FMN adenylyltransferase: ribF.
* FMN => Reduced FMN. Reduced FMN + NADP+ <=> FMN + NADPH + H+ (R05706, EC 1.5.1.38). Catalysed by FMN reductase (NADPH): nfrA (BBB_1803).
* Dimethylallyl diphosphate => Dimethylallyl phosphate. Dimethylallyl diphosphate + H2O <=> Dimethylallyl phosphate + Orthophosphate (R12896, EC 3.6.1.-). Catalysed by ADP-ribose diphosphatase: nudF (BBB_0743), ndx (BBB_0747).
* Prenol => Dimethylallyl phosphate. Prenol + ATP <=> Dimethylallyl phosphate + ADP (R12897, EC 2.7.1.-). Catalysed by hydroxyethylthiazole kinase: thiM (BBB_0458).
